A KEGG organism pathway
Organism: Borreliella burgdorferi B31 (Prokaryotes > Bacteria > Spirochaetota > Borreliella)
Projected from a reference pathway through KEGG orthologs, so not all of it need apply to this organism.

## Interactions and regulation (reference wiring, genes placed by orthology)
  Orthophosphate is linked to the complex of pstB + pstA + pstC + BB_0215 [pstS] (relation type not given).
  Spermidine/Putrescine is linked to the complex of potA + BB_0641 [potB] + BB_0640 [potC] + BB_0639 [potD] (relation type not given).
  Lipoprotein is linked to the complex of BB_0080 [lolD] + BB_0081 [lolC_E_F] (relation type not given).
  Lipopolysaccharide is linked to the complex of BB_0466 [lptB] + BB_0808 [lptG] + BB_0807 [lptF] (relation type not given).
  Betaine/Choline/L-Proline is linked to the complex of BB_0146 [proV] + BB_0145 [proW] + BB_0144 [proX] (relation type not given).
  Oligopeptide is linked to the complex of BB_0335 [oppF] + BB_0334 [oppD] + BB_0333 [oppC] + BB_0332 [oppB] + oppAIV group (oppAIV, BB_0328 [oppA], BB_0330 [oppA], BB_A34 [oppA]) (relation type not given).
  Adenosine/Inosine/Uridine is linked to the complex of bmpA group (bmpA, bmpB, bmpC, bmpD) + BB_0679 [nupC] + rbsA + BB_0678 [nupB] (relation type not given).

## Genes
  BB_0639: spermidine/putrescine ABC transporter, spermidine/putrescine-binding periplasmic protein [K11069]
  BB_0640: binding-protein-dependent transport systems inner membrane component domain protein [K11070]
  BB_0641: putrescine transport system permease protein PotH [K11071]
  potA (BB_0642): spermidine/putrescine ABC transporter, ATP-binding protein [K11072; EC 7.6.2.11]
  BB_0144: glycine betaine, L-proline ABC transporter, glycine/betaine/L-proline-binding protein [K02002]
  BB_0145: glycine betaine, L-proline ABC transporter, permease protein [K02001]
  BB_0146: glycine betaine, L-proline ABC transporter, ATP-binding protein [K02000; EC 7.6.2.9]
  bmpA (BB_0383): basic membrane protein A (bmpA), immunodominant antigen P39 [K07335]
  bmpB (BB_0382): basic membrane protein B (bmpB) [K07335]
  bmpC (BB_0384): basic membrane protein C (bmpC) [K07335]
  bmpD (BB_0385): basic membrane protein D (bmpD) [K07335]
  BB_0678: ribose/galactose ABC transporter, permease protein [K23535]
  BB_0679: ribose/galactose ABC transporter, permease protein [K23536]
  rbsA (BB_0677): sugar ABC transporter, ATP-binding protein [K23537]
  BB_0215: phosphate ABC transporter, periplasmic phosphate-binding protein [K02040]
  pstC (BB_0216): phosphate ABC transporter, permease protein PstC [K02037]
  pstA (BB_0217): phosphate ABC transporter, permease protein PstA [K02038]
  pstB (BB_0218): phosphate ABC transporter, ATP-binding protein [K02036; EC 7.3.2.1]
  BB_0328: bacterial extracellular solute-binding protein, family 5 [K15580]
  BB_0330: bacterial extracellular solute-binding protein, family 5 [K15580]
  oppAIV (BB_B16): oligopeptide ABC transporter OppAIV [K15580]
  BB_A34: bacterial extracellular solute-binding protein, family 5 [K15580]
  BB_0332: ABC transporter, permease protein [K15581]
  BB_0333: oligopeptide transport system permease protein OppC [K15582]
  BB_0334: oligopeptide transport ATP-binding protein OppD [K15583]
  BB_0335: OppF [K10823]
  BB_0081: efflux ABC transporter, permease protein [K09808]
  BB_0080: ABC transporter, ATP-binding protein [K09810; EC 7.6.2.-]
  BB_0807: conserved hypothetical integral membrane protein [K07091]
  BB_0808: putative permease, YjgP/YjgQ family [K11720]
  BB_0466: ABC transporter, ATP-binding protein [K06861; EC 7.5.2.5]

The pathway described above: ABC transporters - Borreliella burgdorferi B31
KEGG pathway bbu02010
Class: Environmental Information Processing > Membrane transport
